Transport in an organism or community that the file does not name (part 1 of 2)
Subsystem of Tdel_harm (saranicolesousa/S4WC), a genome-scale metabolic model of an organism or community that the file does not name. It holds 429 reactions and 6 genes.
The model file names no subsystems; reactions are grouped by the subsystem or pathway that their identifiers have in BiGG, VMH, KEGG or MetaCyc, so a group may be only a fragment of its pathway.

1. sn-glycerol 3-phosphate:ubiquinone oxidoreductase (1.1.5.3)
   sn-glycerol 3-phosphate(2-) [cytosol] + ubiquinone-6 [mitochondrion] → glycerone phosphate [cytosol] + ubiquinol-6 [mitochondrion]
   Genes: CCE90338

2. NADH:ubiquinone oxidoreductase (1.6.5.2|1.6.5.9|1.6.5.11 )
   ubiquinone-6 [mitochondrion] + NADH(2-) [cytosol] + H+ [cytosol] → NAD(1-) [cytosol] + ubiquinol-6 [mitochondrion]
   Genes: CCE90152 or CCE93679

3. ATP maintenance (3.6.1.5|3.6.3.6), EC 3.6.3.17
   ATP(4-) [cytosol] + H2O [cytosol] → ADP(3-) [cytosol] + H+ [extracellular] + phosphate [cytosol]
   Genes: CCE93042

4. L-cysteate(1-) export
   ATP(4-) [cytosol] + H2O [cytosol] + L-cysteate(1-) [extracellular] ⇌ ADP(3-) [cytosol] + H+ [cytosol] + L-cysteate(1-) [cytosol] + phosphate [cytosol]

5. hydrogenphosphate export_0_0_0_1_1
   ATP(4-) [cytosol] + H2O [cytosol] + sphinganine(1+) [cytosol] ⇌ sphinganine(1+) [extracellular] + ADP(3-) [cytosol] + H+ [cytosol] + phosphate [cytosol]

6. artificial
   0.026 cardiolipin 1 g (monounsaturated) [mitochondrion] + 0.0145 phosphatidate 1 g (monounsaturated) [cytosol] + 0.3946 Phosphocholine 1 g (monounsaturated) [cytosol] + 0.3372 phosphatidylethanolamine 1 g (monounsaturated) [cytosol] + 0.0425 phosphoserine 1 g (monounsaturated) [cytosol] + 0.1853 1-phosphatidyl-1D-myo-inositol 1 gram (monounsaturated) [cytosol] → phospholipid 1 g [cytosol]

7. ash 1 g export
   ash 1 g [extracellular] → ash 1 g [cytosol]

8. butanoate transport
   butyrate [cytosol] ⇌ butyrate [mitochondrion]

9. hexanoate transport
   hexanoate [cytosol] ⇌ hexanoate [mitochondrion]

10. hexanoate transport
   hexanoate [cytosol] ⇌ hexanoate [peroxisome]

11. L-carnitine/O-acetyl-L-carnitine transport
   O-acetyl-L-carnitine [peroxisome] + L-carnitine [mitochondrion] ⇌ O-acetyl-L-carnitine [mitochondrion] + L-carnitine [peroxisome]

12. L-carnitine/O-acetyl-L-carnitine transport
   O-acetyl-L-carnitine [cytosol] + L-carnitine [mitochondrion] ⇌ O-acetyl-L-carnitine [mitochondrion] + L-carnitine [cytosol]

13. L-carnitine/O-acetyl-L-carnitine transport
   O-acetyl-L-carnitine [peroxisome] + L-carnitine [cytosol] ⇌ O-acetyl-L-carnitine [cytosol] + L-carnitine [peroxisome]

14. L-carnitine transport
   L-carnitine [cytosol] ⇌ L-carnitine [peroxisome]

15. hydrogencarbonate transport
   hydrogencarbonate [nucleus] ⇌ hydrogencarbonate [cytosol]

16. (9Z)-hexadecenoate export
   (9Z)-hexadecenoate [cytosol] ⇌ (9Z)-hexadecenoate [extracellular]

17. (9Z)-octadecenoate export
   (9Z)-oleate [cytosol] ⇌ (9Z)-oleate [extracellular]

18. decanoate export
   decanoate [cytosol] ⇌ decanoate [extracellular]

19. decanoate transport
   decanoate [cytosol] ⇌ decanoate [mitochondrion]

20. dodecanoate export
   dodecanoate [cytosol] ⇌ dodecanoate [extracellular]

21. dodecanoate transport
   dodecanoate [cytosol] ⇌ dodecanoate [mitochondrion]

22. octadecanoate export
   stearate [cytosol] ⇌ stearate [extracellular]

23. linoleate export
   (9Z,12Z)-linoleate [cytosol] ⇌ (9Z,12Z)-linoleate [extracellular]

24. (9Z.12Z.15Z)-alpha-linolenoyl-CoA export
   (9Z,12Z,15Z)-alpha-linolenate [cytosol] ⇌ (9Z,12Z,15Z)-alpha-linolenate [extracellular]

25. dethiobiotin(1-) transport
   dethiobiotin(1-) [cytosol] ⇌ dethiobiotin(1-) [mitochondrion]

26. 5'-deoxyadenosine transport
   5'-deoxyadenosine [cytosol] ⇌ 5'-deoxyadenosine [mitochondrion]

27. S-adenosyl-4-methylthio-2-oxobutanoate export
   S-adenosyl-4-methylthio-2-oxobutanoate [cytosol] ⇌ S-adenosyl-4-methylthio-2-oxobutanoate [extracellular]

28. 9xi-episterol transport
   9xi-episterol [lipid particle] ⇌ 9xi-episterol [cytosol]

29. 9xi-episterol export_1_1_0_1_1
   9xi-episterol [extracellular] ⇌ 9xi-episterol [cytosol]

30. 9xi-episteroll transport
   9xi-episterol [cytosol] ⇌ 9xi-episterol [endoplasmic reticulum]

31. ergosterol transport
   ergosterol [lipid particle] ⇌ ergosterol [cytosol]

32. ergosterol transport
   ergosterol [cytosol] ⇌ ergosterol [endoplasmic reticulum]

33. Ergosterol export
   ergosterol [extracellular] ⇌ ergosterol [cytosol]

34. Lanosterol export
   lanosterol [extracellular] ⇌ lanosterol [cytosol]

35. Lanosterol transport
   lanosterol [lipid particle] ⇌ lanosterol [cytosol]

36. lanosterol transport
   lanosterol [cytosol] ⇌ lanosterol [endoplasmic reticulum]

37. fecosterol export
   fecosterol [extracellular] ⇌ fecosterol [cytosol]

38. fecosterol transport
   fecosterol [lipid particle] ⇌ fecosterol [cytosol]

39. fecosterol transport
   fecosterol [cytosol] ⇌ fecosterol [endoplasmic reticulum]

40. zymosterol ester transport
   zymosterol ester [lipid particle] ⇌ zymosterol ester [cytosol]

41. zymosterol ester transport
   zymosterol ester [cytosol] ⇌ zymosterol ester [endoplasmic reticulum]

42. zymosterol ester export_0_0_0_1_1
   zymosterol ester [extracellular] ⇌ zymosterol ester [cytosol]

43. ergosterol ester transport
   ergosteryl ester [lipid particle] ⇌ ergosterol ester [cytosol]

44. ergosterol ester transport
   ergosterol ester [cytosol] ⇌ ergosteryl ester [endoplasmic reticulum]

45. episterol ester transport
   episterol ester [lipid particle] ⇌ episterol ester [cytosol]

46. episterol ester transport
   episterol ester [cytosol] ⇌ episterol ester [endoplasmic reticulum]

47. episterol ester export_1_1_1_0_0
   episterol ester [extracellular] ⇌ episterol ester [cytosol]

48. fecosterol ester transport
   fecosterol ester [lipid particle] ⇌ fecosterol ester [cytosol]

49. fecosterol ester transport
   fecosterol ester [cytosol] ⇌ fecosterol ester [endoplasmic reticulum]

50. fecosterol ester export
   fecosterol ester [extracellular] ⇌ fecosterol ester [cytosol]

51. lanosterol ester export
   lanosterol ester [extracellular] ⇌ lanosterol ester [cytosol]

52. lanosterol ester transport
   lanosteryl ester [lipid particle] ⇌ lanosterol ester [cytosol]

53. lanosterol ester transport
   lanosterol ester [cytosol] ⇌ lanosteryl ester [endoplasmic reticulum]

54. siroheme export
   siroheme(8-) [cytosol] ⇌ siroheme(8-) [extracellular]

55. ferricytochrome c transport
   ferricytochrome c [cytosol] ⇌ ferricytochrome c [mitochondrion]

56. heme O export
   heme O [cytosol] ⇌ heme O [extracellular]

57. ferrocytochrome c transport
   ferrocytochrome c [cytosol] ⇌ ferrocytochrome c [mitochondrion]

58. octanoate export
   octanoate [cytosol] ⇌ octanoate [extracellular]

59. octanoate transport
   octanoate [cytosol] ⇌ octanoate [mitochondrion]

60. dihydrofolate(2-) transport
   dihydrofolate(2-) [cytosol] ⇌ dihydrofolate(2-) [mitochondrion]

61. folate transport
   folate(2-) [cytosol] ⇌ folate(2-) [mitochondrion]

62. pseudouridine export
   pseudouridine [cytosol] ⇌ pseudouridine [extracellular]

63. Chitosan export
   chitosan [cytosol] ⇌ chitosan [extracellular]

64. glutathione transport
   oxidized glutathione [cytosol] + 2 reduced glutathione [mitochondrion] ⇌ oxidized glutathione [mitochondrion] + 2 reduced glutathione [cytosol]

65. Reduced glutathione export
   reduced glutathione [extracellular] ⇌ reduced glutathione [cytosol]

66. phytosphingosine(1+) export
   phytosphingosine(1+) [cytosol] ⇌ phytosphingosine(1+) [extracellular]

67. putrescine export
   putrescine [cytosol] ⇌ putrescine [extracellular]

68. fatty acid transport
   fatty acid [lipid particle] ⇌ fatty acid [cytosol]

69. Fatty acid transport
   fatty acid [cytosol] ⇌ fatty acid [mitochondrion]

70. acyl-CoA transport
   acyl-CoA [cytosol] ⇌ acyl-CoA [mitochondrion]

71. acyl-CoA transport
   acyl-CoA [cytosol] ⇌ acyl-CoA [endoplasmic reticulum]

72. oxaloacetate(2-) transport
   oxaloacetate(2-) [cytosol] ⇌ oxaloacetate(2-) [peroxisome]

73. acyl-CoA transport to peroxisome
   (9Z,12Z,15Z)-alpha-linolenoyl-CoA [cytosol] + ATP(4-) [cytosol] + 2 H2O [cytosol] → (9Z,12Z,15Z)-alpha-linolenate [peroxisome] + ADP(3-) [cytosol] + coenzyme A(4-) [peroxisome] + phosphate [cytosol] + H+ [cytosol]

74. coenzyme A(4-) transport
   coenzyme A(4-) [cytosol] ⇌ coenzyme A(4-) [peroxisome]

75. acyl-CoA transport to peroxisome
   (9Z)-palmitoleoyl-CoA [cytosol] + ATP(4-) [cytosol] + 2 H2O [cytosol] → (9Z)-hexadecenoate [peroxisome] + ADP(3-) [cytosol] + coenzyme A(4-) [peroxisome] + phosphate [cytosol] + 2 H+ [cytosol]

76. acyl-CoA transport to peroxisome
   (9Z)-oleoyl-CoA [cytosol] + ATP(4-) [cytosol] + 2 H2O [cytosol] → (9Z)-oleate [peroxisome] + ADP(3-) [cytosol] + coenzyme A(4-) [peroxisome] + phosphate [cytosol] + 2 H+ [cytosol]

77. acyl-CoA transport to peroxisome
   stearoyl-CoA(4-) [cytosol] + ATP(4-) [cytosol] + 2 H2O [cytosol] → stearate [peroxisome] + ADP(3-) [cytosol] + coenzyme A(4-) [peroxisome] + phosphate [cytosol] + 2 H+ [cytosol]

78. 10-formyltetrahydrofolate(2-) transport
   10-formyltetrahydrofolate(2-) [mitochondrion] ⇌ 10-formyltetrahydrofolate(2-) [cytosol]

79. meso-butane-2.3-diol export
   meso-butane-2,3-diol [cytosol] ⇌ meso-butane-2,3-diol [extracellular]

80. 2-Oxobutanoate export
   2-oxobutanoate [cytosol] ⇌ 2-oxobutanoate [extracellular]

81. 2-Oxobutanoate transport
   2-oxobutanoate [cytosol] ⇌ 2-oxobutanoate [mitochondrion]

82. 2-oxoadipate(2-) transport
   2-oxoadipate(2-) [mitochondrion] → 2-oxoadipate(2-) [cytosol]

83. 2-oxoglutarate(2-)/2-oxoadipate(2-) transport
   2-oxoadipate(2-) [mitochondrion] + 2-oxoglutarate [cytosol] ⇌ 2-oxoadipate(2-) [cytosol] + 2-oxoglutarate [mitochondrion]

84. 2-oxoglutarate(2-)/(S)-malate(2-) transport
   2-oxoglutarate [cytosol] + (S)-malate [mitochondrion] ⇌ 2-oxoglutarate [mitochondrion] + (S)-malate [cytosol]

85. (S)-malate(2-)/citrate(3-) transport
   citrate(3-) [cytosol] + (S)-malate [mitochondrion] ⇌ citrate(3-) [mitochondrion] + (S)-malate [cytosol]

86. 2-oxoglutarate(2-) transport
   2-oxoglutarate [cytosol] + citrate(3-) [mitochondrion] → 2-oxoglutarate [mitochondrion] + citrate(3-) [cytosol]

87. citrate/isocitric acid transport
   citrate(3-) [cytosol] + isocitric acid [mitochondrion] ⇌ citrate(3-) [mitochondrion] + isocitric acid [cytosol]

88. isocitric acid transport
   isocitric acid [cytosol] ⇌ isocitric acid [peroxisome]

89. isocitric acid export
   H+ [extracellular] + isocitric acid [extracellular] ⇌ H+ [cytosol] + isocitric acid [cytosol]

90. citrate(3-) export_0_0_0_1_1
   citrate(3-) [extracellular] + H+ [extracellular] ⇌ citrate(3-) [cytosol] + H+ [cytosol]

91. (S)-malate(2-) transport
   (S)-malate [cytosol] + succinate(2-) [mitochondrion] ⇌ (S)-malate [mitochondrion] + succinate(2-) [cytosol]

92. succinate(2-) transport
   phosphate [mitochondrion] + succinate(2-) [cytosol] → phosphate [cytosol] + succinate(2-) [mitochondrion]

93. succinate(2-) transport (1.3.99.1)
   fumarate(2-) [mitochondrion] + succinate(2-) [cytosol] ⇌ fumarate(2-) [cytosol] + succinate(2-) [mitochondrion]

94. fumarate(2-) export
   fumarate(2-) [extracellular] + 2 H+ [extracellular] ⇌ fumarate(2-) [cytosol] + 2 H+ [cytosol]

95. succ x t
   H+ [peroxisome] + succinate(2-) [peroxisome] ⇌ H+ [cytosol] + succinate(2-) [cytosol]

96. succ x t
   succinate(2-) [peroxisome] ⇌ succinate(2-) [cytosol]

97. succinate(2-) export
   2 H+ [extracellular] + succinate(2-) [extracellular] ⇌ 2 H+ [cytosol] + succinate(2-) [cytosol]

98. (S)-malate export
   (S)-malate [cytosol] → (S)-malate [extracellular]

99. acon C x t
   cis-aconitate(3-) [peroxisome] + (S)-malate [cytosol] ⇌ cis-aconitate(3-) [cytosol] + (S)-malate [peroxisome]

100. acon C x t
   cis-aconitate(3-) [peroxisome] ⇌ cis-aconitate(3-) [cytosol]

101. 3-Carboxy-3-hydroxy-4-methylpentanoate transport
   3-carboxy-3-hydroxy-4-methylpentanoate [cytosol] + H+ [cytosol] ⇌ 3-Carboxy-3-hydroxy-4-methylpentanoate [mitochondrion] + H+ [mitochondrion]

102. (S)-3-methyl-2-oxopentanoate export
   (S)-3-methyl-2-oxopentanoate [extracellular] ⇌ (S)-3-methyl-2-oxopentanoate [cytosol]

103. (S)-3-methyl-2-oxopentanoate transport
   (S)-3-methyl-2-oxopentanoate [cytosol] ⇌ (S)-3-methyl-2-oxopentanoate [mitochondrion]

104. 3-(methylthio)propionate export
   H+ [cytosol] + 3-(methylthio)propionate [cytosol] ⇌ H+ [extracellular] + 3-(methylthio)propionate [extracellular]

105. 4-Hydroxybenzoate export
   4-hydroxybenzoate [extracellular] ⇌ 4-hydroxybenzoate [cytosol]

106. 4-Hydroxybenzoate transport
   4-hydroxybenzoate [cytosol] ⇌ 4-hydroxybenzoate [mitochondrion]

107. 4-Methyl-2-oxopentanoate transport
   4-methyl-2-oxopentanoate [cytosol] ⇌ 4-methyl-2-oxopentanoate [mitochondrion]

108. 5aop_e export
   5-amino-4-oxopentanoate [cytosol] ⇌ 5-amino-4-oxopentanoate [extracellular]

109. 5-amino-4-oxopentanoate transport
   5-amino-4-oxopentanoate [cytosol] ⇌ 5-amino-4-oxopentanoate [mitochondrion]

110. Acetoacetate export
   acetoacetate [cytosol] ⇌ acetoacetate [extracellular]

111. Acetaldehyde transport
   acetaldehyde [mitochondrion] ⇌ acetaldehyde [cytosol]

112. Acetaldehyde export
   acetaldehyde [cytosol] ⇌ acetaldehyde [extracellular]

113. N-Acetyl-D-glucosamine export
   N-acetyl-D-glucosamine [extracellular] ⇌ N-acetyl-D-glucosamine [cytosol]

114. holo-[acp] transport
   holo-[acp] [mitochondrion] ⇌ holo-[acp] [cytosol]

115. Acetate export
   acetate [cytosol] ⇌ acetate [extracellular]

116. (R)-Acetoin export
   (R)-acetoin [cytosol] ⇌ (R)-acetoin [extracellular]

117. S-adenosyl-L-homocysteine zwitterion transport
   S-adenosyl-L-homocysteine zwitterion [cytosol] ⇌ S-adenosyl-L-homocysteine zwitterion [mitochondrion]

118. L-alanine zwitterion export
   L-alanine zwitterion [extracellular] + H+ [extracellular] ⇌ L-alanine zwitterion [cytosol] + H+ [cytosol]

119. L-alanine zwitterion transport
   L-alanine zwitterion [mitochondrion] → L-alanine zwitterion [cytosol]

120. transport
   AMP(2-) [peroxisome] + ATP(4-) [cytosol] ⇌ AMP(2-) [cytosol] + ATP(4-) [peroxisome]

121. (R.R)-butane-2.3-diol export
   (R,R)-butane-2,3-diol [cytosol] ⇌ (R,R)-butane-2,3-diol [extracellular]

122. L-citrulline zwitterion export
   L-citrulline zwitterion [cytosol] ⇌ L-citrulline zwitterion [extracellular]

123. carbon dioxide export
   CO2 [extracellular] ⇌ CO2 [cytosol]

124. carbon dioxide transport
   CO2 [cytosol] ⇌ CO2 [mitochondrion]

125. carbon dioxide transport
   CO2 [nucleus] ⇌ CO2 [cytosol]

126. carbon dioxide transport
   CO2 [cytosol] ⇌ CO2 [endoplasmic reticulum]

127. carbon dioxide transport
   CO2 [cytosol] ⇌ CO2 [peroxisome]

128. coenzyme A(4-) transport
   coenzyme A(4-) [cytosol] ⇌ coenzyme A(4-) [endoplasmic reticulum]

129. CMP(2-) transport
   CMP(2-) [mitochondrion] + CTP(4-) [cytosol] + 2 H+ [cytosol] → CMP(2-) [cytosol] + CTP(4-) [mitochondrion] + 2 H+ [mitochondrion]

130. CMP(2-) export_0_0_0_1_1
   CMP(2-) [extracellular] + H+ [extracellular] ⇌ CMP(2-) [cytosol] + H+ [cytosol]

131. L-cystathionine dizwitterion export
   L-cystathionine dizwitterion [extracellular] ⇌ L-cystathionine dizwitterion [cytosol]

132. Dihydroxyacetone export
   dihydroxyacetone [cytosol] ⇌ dihydroxyacetone [extracellular]

133. dTMP(2-) export
   dTMP(2-) [cytosol] ⇌ dTMP(2-) [extracellular]

134. ethanolaminium(1+) export
   ethanolaminium(1+) [cytosol] ⇌ ethanolaminium(1+) [extracellular]

135. ethylene glycol export
   ethylene glycol [extracellular] ⇌ ethylene glycol [cytosol]

136. Ethanol export
   ethanol [cytosol] ⇌ ethanol [extracellular]

137. ethanol transport
   ethanol [cytosol] ⇌ ethanol [mitochondrion]

138. octanoyl-[acp] transport
   octanoyl-[acp] [mitochondrion] → octanoyl-[acp] [cytosol]

139. iron(2+) export
   iron(2+) [extracellular] + 2 H+ [extracellular] ⇌ iron(2+) [cytosol] + 2 H+ [cytosol]

140. iron(2+) transport
   iron(2+) [cytosol] ⇌ iron(2+) [mitochondrion]

141. Formate export
   formate [extracellular] ⇌ formate [cytosol]

142. Formate transport
   formate [mitochondrion] ⇌ formate [cytosol]

143. Formate transport
   formate [cytosol] ⇌ formate [endoplasmic reticulum]

144. 2-trans.6-trans-farnesyl diphosphate(3-) transport
   2-trans,6-trans-farnesyl diphosphate(3-) [cytosol] ⇌ 2-trans,6-trans-farnesyl diphosphate(3-) [mitochondrion]

145. 2-trans.6-trans-farnesyl diphosphate(3-) transport
   2-trans,6-trans-farnesyl diphosphate(3-) [cytosol] ⇌ 2-trans,6-trans-farnesyl diphosphate(3-) [endoplasmic reticulum]

146. D-Fructose export
   D-fructose [extracellular] ⇌ D-fructose [cytosol]

147. D-Fructose export
   D-fructose [extracellular] + H+ [extracellular] ⇌ D-fructose [cytosol] + H+ [cytosol]

148. Glycolaldehyde export
   glycolaldehyde [extracellular] ⇌ glycolaldehyde [cytosol]

149. D-glucose export
   alpha-D-glucose [extracellular] ⇌ alpha-D-glucose [cytosol]

150. D-glucopyranuronate export
   D-glucopyranuronate [extracellular] ⇌ D-glucopyranuronate [cytosol]

151. Glyoxylate transport
   glyoxylate [cytosol] ⇌ glyoxylate [mitochondrion]

152. glycogen export
   Glycogen C6H10O5 [extracellular] ⇌ Glycogen C6H10O5 [cytosol]

153. D-glycerate export
   D-glycerate [cytosol] ⇌ D-glycerate [extracellular]

154. Glycerol export
   glycerol [cytosol] ⇌ glycerol [extracellular]

155. Glycerol transport
   glycerol [cytosol] → glycerol [mitochondrion]

156. water export
   H2O [extracellular] ⇌ H2O [cytosol]

157. water transport
   H2O [lipid particle] ⇌ H2O [cytosol]

158. water transport
   H2O [cytosol] ⇌ H2O [mitochondrion]

159. water transport
   H2O [nucleus] ⇌ H2O [cytosol]

160. water transport
   H2O [cytosol] ⇌ H2O [endoplasmic reticulum]

161. water transport
   H2O [peroxisome] ⇌ H2O [cytosol]

162. Hydrogen sulfide transport
   hydrogen sulfide [cytosol] ⇌ hydrogen sulfide [mitochondrion]

163. (2R)-homocitrate(3-) transport
   (2R)-homocitrate(3-) [cytosol] → (2R)-homocitrate(3-) [mitochondrion]

164. L-isoleucine zwitterion transport
   L-isoleucine zwitterion [mitochondrion] ⇌ L-isoleucine zwitterion [cytosol]

165. L-isoleucine zwitterion export_1_0_0_1_1
   L-isoleucine zwitterion [extracellular] + H+ [extracellular] ⇌ H+ [cytosol] + L-isoleucine zwitterion [cytosol]

166. 3-(indol-3-yl)pyruvate export
   3-(indol-3-yl)pyruvate [extracellular] ⇌ 3-(indol-3-yl)pyruvate [cytosol]

167. Inosine export
   H+ [extracellular] + inosine [extracellular] ⇌ H+ [cytosol] + inosine [cytosol]

168. myo-Inositol export
   myo-inositol [extracellular] ⇌ myo-Inositol [cytosol]

169. isopentenyl diphosphate(3-) transport
   isopentenyl diphosphate [cytosol] ⇌ isopentenyl diphosphate [mitochondrion]

170. (S)-lactate export
   H+ [extracellular] + (S)-lactate [extracellular] ⇌ H+ [cytosol] + (S)-lactate [cytosol]

171. (S)-lactate transport
   (S)-lactate [cytosol] ⇌ (S)-lactate [peroxisome]

172. D-Mannose export
   D-mannose [extracellular] ⇌ D-mannose [cytosol]

173. D-Mannose export
   H+ [extracellular] + D-mannose [extracellular] ⇌ H+ [cytosol] + D-mannose [cytosol]

174. Methanol export
   methanol [extracellular] ⇌ methanol [cytosol]

175. Nicotinate export
   nicotinate [extracellular] ⇌ nicotinate [cytosol]

176. Ammonium export
   ammonium [extracellular] ⇌ ammonium [cytosol]

177. Ammonium transport
   ammonium [cytosol] ⇌ ammonium [mitochondrion]

178. dioxygen export
   dioxygen [extracellular] ⇌ dioxygen [cytosol]

179. dioxygen transport
   dioxygen [cytosol] ⇌ dioxygen [mitochondrion]

180. dioxygen transport
   dioxygen [cytosol] ⇌ dioxygen [endoplasmic reticulum]

181. methylsterol monooxygenase (1.14.18.9)
   4alpha-hydroxymethyl-5alpha-cholesta-8,24-dien-3beta-ol [endoplasmic reticulum] + 2 ferrocytochrome b5 [cytosol] + 2 H+ [endoplasmic reticulum] + dioxygen [endoplasmic reticulum] → 4alpha-formyl-5alpha-cholesta-8,24-dien-3beta-ol [endoplasmic reticulum] + 2 ferricytochrome b5 [cytosol] + 2 H2O [endoplasmic reticulum]
   Genes: CCE92411 or CCE92384

182. methylsterol monooxygenase (1.14.18.9)
   4alpha-formyl-5alpha-cholesta-8,24-dien-3beta-ol [endoplasmic reticulum] + 2 ferrocytochrome b5 [cytosol] + H+ [endoplasmic reticulum] + dioxygen [endoplasmic reticulum] → 2 ferricytochrome b5 [cytosol] + H2O [endoplasmic reticulum] + 4alpha-carboxy-5alpha-cholesta-8,24-dien-3beta-ol [endoplasmic reticulum]
   Genes: CCE92411 or CCE92384

183. methylsterol monooxygenase (1.14.18.9)
   4alpha-methylzymosterol [endoplasmic reticulum] + 2 ferrocytochrome b5 [cytosol] + 2 H+ [endoplasmic reticulum] + dioxygen [endoplasmic reticulum] → 4alpha-hydroxymethyl-5alpha-cholesta-8,24-dien-3beta-ol [endoplasmic reticulum] + 2 ferricytochrome b5 [cytosol] + H2O [endoplasmic reticulum]
   Genes: CCE92411 or CCE92384

184. methylsterol monooxygenase (1.14.18.9)
   4alpha-formyl-4beta-methyl-5alpha-cholesta-8,24-dien-3beta-ol [endoplasmic reticulum] + 2 ferrocytochrome b5 [cytosol] + H+ [endoplasmic reticulum] + dioxygen [endoplasmic reticulum] → 4beta-methylzymosterol-4alpha-carboxylate [endoplasmic reticulum] + 2 ferricytochrome b5 [cytosol] + H2O [endoplasmic reticulum]
   Genes: CCE92411 or CCE92384

185. methylsterol monooxygenase (1.14.18.9)
   4alpha-hydroxymethyl-4beta-methyl-5alpha-cholesta-8,24-dien-3beta-ol [endoplasmic reticulum] + 2 ferrocytochrome b5 [cytosol] + 2 H+ [endoplasmic reticulum] + dioxygen [endoplasmic reticulum] → 4alpha-formyl-4beta-methyl-5alpha-cholesta-8,24-dien-3beta-ol [endoplasmic reticulum] + 2 ferricytochrome b5 [cytosol] + 2 H2O [endoplasmic reticulum]
   Genes: CCE92411 or CCE92384

186. dioxygen transport
   dioxygen [cytosol] ⇌ dioxygen [peroxisome]

187. oxaloacetate(2-) transport
   H+ [cytosol] + oxaloacetate(2-) [cytosol] ⇌ H+ [mitochondrion] + oxaloacetate(2-) [mitochondrion]

188. L-ornithinium(1+) transport
   H+ [cytosol] + L-ornithinium(1+) [mitochondrion] ⇌ H+ [mitochondrion] + L-ornithinium(1+) [cytosol]

189. L-ornithinium(1+) export
   H+ [extracellular] + L-ornithinium(1+) [extracellular] ⇌ H+ [cytosol] + L-ornithinium(1+) [cytosol]

190. D-pantetheine 4'-phosphate(2-) transport
   D-pantetheine 4'-phosphate(2-) [cytosol] ⇌ D-pantetheine 4'-phosphate(2-) [mitochondrion]

191. phosphatidate(2-) transport
   phosphatidate [cytosol] ⇌ phosphatidate [mitochondrion]

192. acyl-CoA transport to peroxisome
   (9Z,12Z)-linoleoyl-CoA [cytosol] + ATP(4-) [cytosol] + 2 H2O [cytosol] → (9Z,12Z)-linoleate [peroxisome] + ADP(3-) [cytosol] + coenzyme A(4-) [peroxisome] + phosphate [cytosol] + 2 H+ [cytosol]

193. tetrahydropteroyltri-L-glutamate(4-) transport
   tetrahydropteroyltri-L-glutamate(4-) [cytosol] ⇌ tetrahydropteroyltri-L-glutamate(4-) [extracellular]

194. hydrogenphosphate export
   H+ [extracellular] + phosphate [extracellular] ⇌ H+ [cytosol] + phosphate [cytosol]

195. hydrogenphosphate transport
   H+ [cytosol] + phosphate [cytosol] ⇌ H+ [mitochondrion] + phosphate [mitochondrion]

196. hydrogenphosphate transport
   H+ [cytosol] + phosphate [cytosol] ⇌ H+ [endoplasmic reticulum] + phosphate [endoplasmic reticulum]

197. propionate export
   H+ [extracellular] + propionate [cytosol] ⇌ H+ [cytosol] + propionate [extracellular]

198. propionate export
   propionate [cytosol] ⇌ propionate [extracellular]

199. propionate transport
   H+ [cytosol] + propionate [cytosol] ⇌ H+ [mitochondrion] + propionate [mitochondrion]

200. propionate transport
   propionate [cytosol] ⇌ propionate [mitochondrion]

201. protoporphyrinogen(2-) transport
   protoporphyrinogen(2-) [cytosol] ⇌ protoporphyrinogen(2-) [mitochondrion]

202. Pyruvate transport
   H+ [cytosol] + pyruvate [cytosol] ⇌ H+ [mitochondrion] + pyruvate [mitochondrion]

203. D-ribitol export
   D-ribitol [extracellular] ⇌ D-ribitol [cytosol]

204. D-ribitol export
   H+ [extracellular] + D-ribitol [extracellular] ⇌ H+ [cytosol] + D-ribitol [cytosol]

205. NADP(3-) transport
   NADP(3-) [cytosol] ⇌ NADP(3-) [endoplasmic reticulum]

206. NADPH(4-) transport
   NADPH(4-) [cytosol] ⇌ NADPH(4-) [endoplasmic reticulum]

207. D-Ribose export
   D-ribose [extracellular] ⇌ D-ribose [cytosol]

208. D-sorbitol export
   D-sorbitol [extracellular] ⇌ D-sorbitol [cytosol]

209. D-sorbitol export
   H+ [extracellular] + D-sorbitol [extracellular] ⇌ H+ [cytosol] + D-sorbitol [cytosol]

210. Sulfite export
   sulfite [cytosol] ⇌ sulfite [extracellular]

211. Sulfate export
   sulfate [extracellular] ⇌ sulfate [cytosol]

212. L-sorbopyranose export
   L-sorbopyranose [extracellular] ⇌ L-sorbopyranose [cytosol]

213. L-sorbopyranose export
   H+ [extracellular] + L-sorbopyranose [extracellular] ⇌ H+ [cytosol] + L-sorbopyranose [cytosol]

214. hydrogen export
   H+ [cytosol] ⇌ H+ [extracellular]

215. hydrogen transport
   H+ [nucleus] ⇌ H+ [cytosol]

216. hydrogen transport
   H+ [cytosol] ⇌ H+ [endoplasmic reticulum]

217. hydrogen transport
   H+ [cytosol] ⇌ H+ [peroxisome]

218. (6S)-5.6.7.8-tetrahydrofolate(2-) transport
   (6S)-5,6,7,8-tetrahydrofolate [cytosol] ⇌ (6S)-5,6,7,8-tetrahydrofolate [mitochondrion]